# Degradation of aromatic compounds - Vagococcus intermedius
KEGG pathway vie01220
Organism: Vagococcus intermedius (Prokaryotes > Bacteria > Bacilli > Vagococcus)
The steps and any description are KEGG's general ones. This genome's genes are matched to them by orthology.
Class: Pathway map

[Reactions]
Catechol => 2-Hydroxymuconate semialdehyde. Catechol + Oxygen <=> 2-Hydroxymuconate semialdehyde (R00816, EC 1.13.11.2). Catalysed by catechol 2,3-dioxygenase: OL234_05615, OL234_07625.
2-Hydroxymuconate <=> gamma-Oxalocrotonate (R03966, EC 5.3.2.6). Catalysed by 4-oxalocrotonate tautomerase: OL234_08420.
Acetaldehyde => Acetyl-CoA. Acetaldehyde + CoA + NAD+ <=> Acetyl-CoA + NADH + H+ (R00228, EC 1.2.1.10). Catalysed by acetaldehyde dehydrogenase / alcohol dehydrogenase: adhE (OL234_00570).
4-Methylcatechol => 2-Hydroxy-5-methyl-cis,cis-muconic semialdehyde. 4-Methylcatechol + Oxygen <=> 2-Hydroxy-5-methyl-cis,cis-muconic semialdehyde (R05295, EC 1.13.11.2). Catalysed by catechol 2,3-dioxygenase: OL234_05615, OL234_07625.
2-Hydroxy-5-methyl-cis,cis-muconate <=> 2-Oxo-5-methyl-cis-muconate (R05389, EC 5.3.2.6). Catalysed by 4-oxalocrotonate tautomerase: OL234_08420.
2,3-Dihydroxytoluene => 2-Hydroxy-6-keto-2,4-heptadienoate. 2,3-Dihydroxytoluene + Oxygen <=> 2-Hydroxy-6-keto-2,4-heptadienoate (R04089, EC 1.13.11.2). Catalysed by catechol 2,3-dioxygenase: OL234_05615, OL234_07625.
3-Vinylcatechol => 2-Hydroxy-6-oxoocta-2,4,7-trienoate. 3-Vinylcatechol + Oxygen <=> 2-Hydroxy-6-oxoocta-2,4,7-trienoate (R05404, EC 1.13.11.2). Catalysed by catechol 2,3-dioxygenase: OL234_05615, OL234_07625.
1-Hydroxymethylnaphthalene => 1-Naphthaldehyde. 1-Hydroxymethylnaphthalene + NAD+ <=> 1-Naphthaldehyde + NADH + H+ (R06917, EC 1.1.1.1). Catalysed by S-(hydroxymethyl)glutathione dehydrogenase / alcohol dehydrogenase: OL234_06120, OL234_10840; acetaldehyde dehydrogenase / alcohol dehydrogenase: adhE; alcohol dehydrogenase, propanol-preferring: adhP (OL234_05395).
(2-Naphthyl)methanol => 2-Naphthaldehyde. (2-Naphthyl)methanol + NAD+ <=> 2-Naphthaldehyde + NADH + H+ (R06927, EC 1.1.1.1). Catalysed by S-(hydroxymethyl)glutathione dehydrogenase / alcohol dehydrogenase: OL234_06120, OL234_10840; acetaldehyde dehydrogenase / alcohol dehydrogenase: adhE; alcohol dehydrogenase, propanol-preferring: adhP.
